KBase model GCF_000953695.1: Fatty acid elongation
Organism: Aliivibrio wodanis
17 reactions and 5 genes.
The model file names no subsystems; reactions are grouped by the subsystem or pathway that their identifiers have in BiGG, VMH, KEGG or MetaCyc, so a group may be only a fragment of its pathway.

reaction | equation | compartment | EC | gene rule | PMID
(S)-3-Hydroxyhexadecanoyl-CoA:NAD+ oxidoreductase | NAD + (S)-3-Hydroxyhexadecanoyl-CoA <=> NADH + H+ + 3-Oxopalmitoyl-CoA | cytosol | 1.1.1.211, 1.1.1.35 | AWOD_RS09990 and AWOD_RS00125 | -
myristoyl-CoA:acetylCoA C-myristoyltransferase | Acetyl-CoA + Myristoyl-CoA <=> CoA + 3-Oxopalmitoyl-CoA | cytosol | 2.3.1.155, 2.3.1.16 | fadI [AWOD_RS09995] and AWOD_RS00120 | -
Hexanoyl-CoA:acetyl-CoA C-acyltransferase | Acetyl-CoA + Hexanoyl-CoA <=> CoA + 3-Oxooctanoyl-CoA | cytosol | 2.3.1.16 | fadI [AWOD_RS09995] and AWOD_RS00120 | -
(S)-Hydroxyoctanoyl-CoA:NAD+ oxidoreductase | NAD + (S)-Hydroxyoctanoyl-CoA <=> NADH + H+ + 3-Oxooctanoyl-CoA | cytosol | 1.1.1.211, 1.1.1.35 | AWOD_RS09990 and AWOD_RS00125 | -
(S)-Hydroxydecanoyl-CoA hydro-lyase | (S)-Hydroxydecanoyl-CoA <=> H2O + (2E)-Decenoyl-CoA | cytosol | 4.2.1.17, 4.2.1.74 | AWOD_RS07250 and AWOD_RS09990 and AWOD_RS00125 | -
(S)-3-Hydroxydodecanoyl-CoA hydro-lyase | (S)-3-Hydroxydodecanoyl-CoA <=> H2O + (2E)-Dodecenoyl-CoA | cytosol | 4.2.1.17, 4.2.1.74 | AWOD_RS07250 and AWOD_RS09990 and AWOD_RS00125 | -
(S)-3-Hydroxytetradecanoyl-CoA:NAD+ oxidoreductase | NAD + (S)-3-Hydroxytetradecanoyl-CoA <=> NADH + H+ + 3-Oxotetradecanoyl-CoA | cytosol | 1.1.1.211, 1.1.1.35 | AWOD_RS09990 and AWOD_RS00125 | -
Lauroyl-CoA:acetyl-CoA C-acyltransferase | Acetyl-CoA + Lauroyl-CoA <=> CoA + 3-Oxotetradecanoyl-CoA | cytosol | 2.3.1.16 | fadI [AWOD_RS09995] and AWOD_RS00120 | -
(S)-3-Hydroxyhexadecanoyl-CoA hydro-lyase | (S)-3-Hydroxyhexadecanoyl-CoA <=> H2O + (2E)-Hexadecenoyl-CoA | cytosol | 4.2.1.17, 4.2.1.74 | AWOD_RS07250 and AWOD_RS09990 and AWOD_RS00125 | -
(S)-Hydroxydecanoyl-CoA:NAD+ oxidoreductase | NAD + (S)-Hydroxydecanoyl-CoA <=> NADH + H+ + 3-Oxodecanoyl-CoA | cytosol | 1.1.1.211, 1.1.1.35 | AWOD_RS09990 and AWOD_RS00125 | -
Octanoyl-CoA:acetyl-CoA C-acyltransferase | Acetyl-CoA + Octanoyl-CoA <=> CoA + 3-Oxodecanoyl-CoA | cytosol | 2.3.1.16 | fadI [AWOD_RS09995] and AWOD_RS00120 | -
(S)-Hydroxyoctanoyl-CoA hydro-lyase | (S)-Hydroxyoctanoyl-CoA <=> H2O + (2E)-Octenoyl-CoA | cytosol | 4.2.1.17, 4.2.1.74 | AWOD_RS07250 and AWOD_RS09990 and AWOD_RS00125 | -
Decanoyl-CoA:acetyl-CoA C-acyltransferase | Acetyl-CoA + Decanoyl-CoA <=> CoA + 3-Oxododecanoyl-CoA | cytosol | 2.3.1.16 | fadI [AWOD_RS09995] and AWOD_RS00120 | -
(S)-3-Hydroxydodecanoyl-CoA:NAD+ oxidoreductase | NAD + (S)-3-Hydroxydodecanoyl-CoA <=> NADH + H+ + 3-Oxododecanoyl-CoA | cytosol | 1.1.1.211, 1.1.1.35 | AWOD_RS09990 and AWOD_RS00125 | -
(S)-Hydroxyhexanoyl-CoA:NAD+ oxidoreductase | NAD + (S)-Hydroxyhexanoyl-CoA <=> NADH + H+ + 3-Oxohexanoyl-CoA | cytosol | 1.1.1.211, 1.1.1.35 | AWOD_RS09990 and AWOD_RS00125 | -
butanoyl-CoA:acetyl-CoA C-butanoyltransferase | Acetyl-CoA + Butyryl-CoA <=> CoA + 3-Oxohexanoyl-CoA | cytosol | 2.3.1.16, 2.3.1.9 | (fadI [AWOD_RS09995] and AWOD_RS00120) or (fadI [AWOD_RS09995] and AWOD_RS00120) | -
(S)-3-Hydroxytetradecanoyl-CoA hydro-lyase | (S)-3-Hydroxytetradecanoyl-CoA <=> H2O + (2E)-Tetradecenoyl-CoA | cytosol | 4.2.1.17, 4.2.1.74 | AWOD_RS07250 and AWOD_RS09990 and AWOD_RS00125 | -